Squalene and cholesterol synthesis in Staphylococcus epidermidis NIHLM023
Subsystem of AGORA2 Staphylococcus epidermidis NIHLM023, a genome-scale metabolic model of Staphylococcus epidermidis NIHLM023, version 2.01. It holds 7 reactions and 16 genes.

1. (2E,6E)-farnesyl-diphosphate diphosphate-lyase(alpha-farnesene-forming) (FDPDPL)
   Farnesyl diphosphate <-> alpha-Farnesene + Diphosphate  (cytosol)
   Genes: WP_002446472.1 or HMPREF9983_RS08320

2. Hydroxymethylglutaryl CoA reductase (ir) (HMGCOARxi), EC 1.1.1.88
   2 H+ + Hydroxymethylglutaryl-CoA + 2 NADH -> CoA + (R)-mevalonate + 2 NAD+  (cytosol)
   Genes: HMPREF9983_RS04310
   MetaNetX MNXR14942

3. Mevalonate Kinase (ATP) Cytosol (MEVK1c)
   ATP + (R)-mevalonate -> (R)-5-phosphonatomevalonate(3-) + ADP + H+  (cytosol)
   Genes: (HMPREF9983_RS02510 or WP_002445774.1) or (HMPREF9983_RS02650 or WP_002447516.1)
   MetaNetX MNXR3507

4. Phosphomevalonate Kinase, Cytosol (PMEVKc)
   (R)-5-phosphonatomevalonate(3-) + ATP -> (R)-5-Diphosphomevalonate + ADP  (cytosol)
   Genes: HMPREF9983_RS02520 or EQW00_RS10825 [WP_001832075.1]
   MetaNetX MNXR69766

5. Diphosphomevalonate Decarboxylase, Cytosol (DPMVDc)
   (R)-5-Diphosphomevalonate + ATP -> ADP + CO2 + Isopentenyl diphosphate + phosphate  (cytosol)
   Genes: (WP_002458370.1 or HMPREF9983_RS02515) or WP_002457873.1
   MetaNetX MNXR68753

6. Isopentenyl-Diphosphate D-Isomerase (IPDDI), EC 5.3.3.2
   Isopentenyl diphosphate <-> Dimethylallyl diphosphate  (cytosol)
   Genes: HMPREF9983_RS09055 or HMPREF9983_RS00935
   Rhea 23287; KEGG R01123; MetaNetX MNXR100796

7. Hydroxymethylglutaryl CoA synthase (HMGCOAS), EC 2.3.3.10
   CoA + H+ + Hydroxymethylglutaryl-CoA <-> Acetoacetyl-CoA + Acetyl-CoA + H2O  (cytosol)
   Genes: HMPREF9983_RS04305 or WP_001832323.1
   MetaNetX MNXR100660

Genes: WP_002458370.1, HMPREF9983_RS02515, WP_002457873.1, WP_002446472.1, HMPREF9983_RS08320, HMPREF9983_RS04310, HMPREF9983_RS04305, WP_001832323.1, HMPREF9983_RS09055, HMPREF9983_RS00935, HMPREF9983_RS02510, WP_002445774.1, HMPREF9983_RS02650, WP_002447516.1, HMPREF9983_RS02520, EQW00_RS10825